AGORA2 Lactobacillus johnsonii FI9785: Purine catabolism
Organism: Lactobacillus johnsonii FI9785
3 reactions and 8 genes.
Reactions are grouped by the subsystem they have in other AGORA2 strains.

1. 5-Hydroxyisourate amidohydrolase (5HISAH)
   5-Hydroxyisourate + H2O <=> 5-Hydroxy-2-oxo-4-ureido-2,5-dihydro-1H-imidazole-5-carboxylate + H+  (cytoplasm)
   Genes: WP_012846091.1 or FI9785_RS04125

2. adenosine hydrolase (ADNUC), EC 3.2.2.8
   Adenosine + H2O => Adenine + D-ribose  (cytoplasm)
   Genes: FI9785_RS02790 or FI9785_RS05145

3. xanthine phosphoribosyltransferase (XPPT), EC 2.4.2.22, 2.4.2.8
   5-Phospho-alpha-D-ribose 1-diphosphate + Xanthine => Diphosphate + Xanthosine 5-phosphate  (cytoplasm)
   Genes: FI9785_RS02845 or FI9785_RS02320 or WP_012845598.1 or FI9785_RS01150

Genes: WP_012846091.1, FI9785_RS04125, FI9785_RS02790, FI9785_RS05145, FI9785_RS02845, FI9785_RS02320, WP_012845598.1, FI9785_RS01150